# ABC transporters - Bacillus subtilis subsp. subtilis 6051-HGW
KEGG pathway bsh02010
Organism: Bacillus subtilis subsp. subtilis 6051-HGW (Prokaryotes > Bacteria > Bacilli > Bacillus)
The steps and any description are KEGG's general ones. This genome's genes are matched to them by orthology.
Class: Environmental Information Processing > Membrane transport

## Interactions and regulation (reference wiring, genes placed by orthology)
- Orthophosphate is linked to the complex of pstBB/pstBA + pstA + pstC + pstS (relation type not given).
- Teichoic acid is linked to the complex of tagH + tagG (relation type not given).
- Alkanesulfonate is linked to the complex of ssuB + ssuC + ssuA (relation type not given).
- L-Aspartate/L-Glutamate/L-Glutamine is linked to the complex of glnH + glnM/glnP + glnQ (relation type not given).
- Sodium cation is linked to the complex of natA + natB (relation type not given).
- Molybdate is linked to the complex of yvgM + yvgL (relation type not given).
- L-Cystine is linked to the complex of tcyC + yckA/tcyB + yckB/tcyA (relation type not given).
- L-Cystine is linked to the complex of tcyN + tcyM + tcyL + tcyK + tcyJ (relation type not given).
- Bacitracin is linked to the complex of bceA + bceB (relation type not given).
- L-Arginine/L-Lysine/L-Histidine is linked to the complex of artP + artQ + artR (relation type not given).
- S-Methyl-L-cysteine is linked to the complex of yxeO + yxeN + yxeM (relation type not given).
- Maltose/Maltodextrin is linked to yurJ/msmX (relation type not given).
- Betaine/Choline/L-Proline is linked to the complex of opuAA + opuAB + opuAC (relation type not given).
- Betaine/Choline/L-Proline is linked to the complex of opuBA/opuCA + opuBD group (opuBD, opuBB, opuCD, opuCB) + opuBC/opuCC (relation type not given).
- Galactose oligosaccharide/Cyclomaltodextrin/Maltodextrin is linked to the complex of yurJ/msmX + ganQ/mdxG + ganP/mdxF + cycB/mdxE (relation type not given).
- Melibiose/Raffinose/Isomaltotriose is linked to the complex of yurJ/msmX + amyC/frlM + amyD/frlN + msmE/frlO (relation type not given).
- Mannitol/D-Sorbitol is linked to yurJ/msmX (relation type not given).
- D-Methionine is linked to the complex of metQ + metP + yhcJ/metN (relation type not given).
- Sucrose/Maltose/alpha,alpha-Trehalose is linked to yurJ/msmX (relation type not given).
- Aldotetraouronic acid is linked to the complex of lplC + lplB + lplA (relation type not given).
- Oligopeptide is linked to the complex of oppF + oppD + oppC + oppB + oppA (relation type not given).
- Dipeptide is linked to the complex of dppD + dppC + dppB + dppE (relation type not given).
- Cellobiose is linked to yurJ/msmX (relation type not given).
- alpha-1,5-L-Arabinobiose/alpha-1,5-L-Arabinotriose/alpha-1,5-L-Arabinotetraose is linked to the complex of yurJ/msmX + araQ + araP + araN (relation type not given).
- Chitobiose is linked to yurJ/msmX (relation type not given).
- Fe(III)dicitrate is linked to the complex of yfmC + yfmD + yfmF + yfmE (relation type not given).
- D-Glucose/D-Mannose is linked to yurJ/msmX (relation type not given).
- Adenosine/Inosine/Uridine is linked to the complex of yufN + yufQ + yufO + yufP (relation type not given).
- Zinc cation is linked to the complex of adcC + adcB + adcA/yrpE (relation type not given).
- Zinc cation/Manganese/Fe2+ is linked to the complex of mntB + mntD + mntC + mntA (relation type not given).
- AI-2/D-Ribose/D-Xylose is linked to the complex of rbsA + rbsC + rbsB (relation type not given).
- Biotin is linked to bioY/bioYB (relation type not given).
- Biotin is linked to the complex of ybaF/thiX + ybxA + bioY/bioYB + ybaE (relation type not given).

## Genes
- ssuA (BSU6051_08840): aliphatic sulfonate ABC transporter binding lipoprotein SsuA [K15553]
- ssuC (BSU6051_08850): aliphatic sulfonate ABC transporter permease SsuC [K15554]
- ssuB (BSU6051_08830): aliphatic sulfonate ABC transporter ATP-binding protein SsuB [K15555; EC 7.6.2.14]
- yvgL (BSU6051_33380): putative molybdate-binding lipoprotein YvgL [K02020]
- yvgM (BSU6051_33390): putative molybdenum transport permease YvgM [K02018]
- opuAC (BSU6051_03000): glycine betaine ABC transporter glycine betaine-binding lipoprotein opuAC [K02002]
- opuAB (BSU6051_02990): glycine betaine ABC transporter permease opuAB [K02001]
- opuAA (BSU6051_02980): glycine betaine ABC transporter ATP-binding protein opuAA [K02000; EC 7.6.2.9]
- opuBC (BSU6051_33710): choline ABC transporter choline-binding lipoprotein OpuBC [K05845]
- opuCC (BSU6051_33810): ABC transporter OpuCC [K05845]
- opuBD (BSU6051_33700): choline ABC transporter permease OpuBD [K05846]
- opuBB (BSU6051_33720): choline ABC transporter permease OpuBB [K05846]
- opuCD (BSU6051_33800): glycine betaine/carnitine/choline/choline sulfate ABC transporter permease OpuCd [K05846]
- opuCB (BSU6051_33820): glycine betaine/carnitine/choline/choline sulfate ABC transporter permease OpuCB [K05846]
- opuBA (BSU6051_33730): choline ABC transporter ATP-binding protein OpuBA [K05847; EC 7.6.2.9]
- opuCA (BSU6051_33830): glycine betaine/carnitine/choline/choline sulfate ABC transporter ATP-binding protein OpuCA [K05847; EC 7.6.2.9]
- yurJ (BSU6051_32550): putative multiple sugar ABC transporter ATP-binding protein YurJ [K10112; EC 7.5.2.-]
- msmX (BSU6051_38810): multiple sugar-binding transporter ATP-binding protein MsmX [K10112; EC 7.5.2.-]
- cycB (BSU6051_34160): cyclodextrin-binding lipoprotein CycB [K15770]
- mdxE (BSU6051_34610): maltose/maltodextrin-binding lipoprotein MdxE [K15770]
- ganP (BSU6051_34150): arabinogalactan oligomer permease GanP [K15771]
- mdxF (BSU6051_34600): maltodextrin ABC transport system permease MdxF [K15771]
- ganQ (BSU6051_34140): arabinogalactan oligomer permease GanQ [K15772]
- mdxG (BSU6051_34590): maltodextrin ABC transporter permease MdxG [K15772]
- msmE (BSU6051_30270): multiple sugar-binding lipoprotein MsmE [K10117]
- frlO (BSU6051_32600): putative fructose amino acid-binding lipoprotein FrlO [K10117]
- amyD (BSU6051_30280): carbohydrate ABC transporter permease AmyD [K10118]
- frlN (BSU6051_32590): putative fructose-amino acid permease FrlN [K10118]
- amyC (BSU6051_30290): maltose and multiple sugars ABC transporter permease AmyC [K10119]
- frlM (BSU6051_32580): putative fructose-amino acid permease FrlM [K10119]
- lplA (BSU6051_07100): lipoprotein LplA [K17318]
- lplB (BSU6051_07110): putative ABC transporter permease LplB [K17319]
- lplC (BSU6051_07120): putative ABC transporter permease LplC [K17320]
- araN (BSU6051_28750): sugar-binding lipoprotein AraN [K17234]
- araP (BSU6051_28740): arabinose/arabinan permease AraP [K17235]
- araQ (BSU6051_28730): arabinose/arabinan permease AraQ [K17236]
- yufN (BSU6051_31540): putative lipoprotein YufN [K07335]
- yufP (BSU6051_31560): putative permease of ABC transporter YufP [K23535]
- yufQ (BSU6051_31570): putative permease of ABC transporter YufQ [K23536]
- yufO (BSU6051_31550): putative carbohydrate ABC transporter ATP-binding protein YufO [K23537]
- rbsB (BSU6051_35960): ribose ABC transporter ribose-binding lipoprotein RbsB [K10439]
- rbsC (BSU6051_35950): ribose ABC transporter permease RbsC [K10440]
- rbsA (BSU6051_35940): ribose ABC transporter ATP-binding protein RbsA [K10441; EC 7.5.2.7]
- rbsD (BSU6051_35930): ribose ABC transporter membrane bound ribose binding RbsD [K06726; EC 5.4.99.62]
- pstS (BSU6051_24990): phosphate ABC transporter binding lipoprotein PstS [K02040]
- pstC (BSU6051_24980): phosphate ABC transporter permease PstC [K02037]
- pstA (BSU6051_24970): phosphate ABC transporter permease PstA [K02038]
- pstBB (BSU6051_24950): phosphate ABC transporter ATP-binding protein PstBB [K02036; EC 7.3.2.1]
- pstBA (BSU6051_24960): phosphate ABC transporter ATP-binding protein PstBA [K02036; EC 7.3.2.1]
- glnH (BSU6051_27440): glutamine ABC transporter glutamine-binding lipoprotein GlnH [K10039]
- glnM (BSU6051_27450): glutamine ABC transporter permease GlnM [K10040]
- glnP (BSU6051_27460): glutamine ABC transporter permease GlnP [K10040]
- glnQ (BSU6051_27430): glutamine ABC transporter ATP-binding protein GlnQ [K10041; EC 7.4.2.1]
- yckB (BSU6051_03380): putative ABC transporter binding lipoprotein YckB [K02424]
- tcyA (BSU6051_03610): cystine ABC transporter substrate-binding lipoprotein TcyA [K02424]
- yckA (BSU6051_03370): putative ABC transporter permease YckA [K10009]
- tcyB (BSU6051_03600): cystine ABC transporter permease TcyB [K10009]
- tcyC (BSU6051_03590): cystine ABC transporter ATP-binding protein TcyC [K10010; EC 7.4.2.1]
- tcyJ (BSU6051_29380): sulfur containing amino acid ABC transporter binding lipoprotein TcyJ [K16956]
- tcyK (BSU6051_29370): sulfur-containing amino acid ABC transporter binding lipoprotein TcyK [K16957]
- tcyL (BSU6051_29360): sulfur-containing amino acid ABC transporter permease TcyL [K16958]
- tcyM (BSU6051_29350): sulfur-containing amino acid ABC transporter permease TcyM [K16959]
- tcyN (BSU6051_29340): sulfur-containing amino-acid ABC transporter ATP-binding protein TcyN [K16960; EC 7.4.2.1]
- yxeM (BSU6051_39500): putative ABC transporter binding lipoprotein YxeM [K16961]
- yxeN (BSU6051_39490): putative ABC transporter permease YxeN [K16962]
- yxeO (BSU6051_39480): putative ABC transporter ATP-binding protein YxeO [K16963]
- artP (BSU6051_23980): high affinity arginine ABC transporter binding lipoprotein ArtP [K23059]
- artQ (BSU6051_23970): high affinity arginine ABC transporter permease ArtQ [K17077]
- artR (BSU6051_23960): high affinity arginine ABC transporter ATP-binding protein ArtR [K23060; EC 7.4.2.1]
- yhcJ (BSU6051_09110): putative ABC transporter binding lipoprotein YhcJ [K02073]
- metN (BSU6051_32730): methionine ABC transporter, substrate binding lipoprotein MetN [K02073]
- metP (BSU6051_32740): methionine ABC transporter, permease component MetP [K02072]
- metQ (BSU6051_32750): methionine ABC transporter ATP-binding protein MetQ [K02071]
- oppA (BSU6051_11430): oligopeptide ABC transporter binding lipoprotein OppA [K15580]
- oppB (BSU6051_11440): oligopeptide ABC transporter permease OppB [K15581]
- oppC (BSU6051_11450): oligopeptide ABC transporter permease OppC [K15582]
- oppD (BSU6051_11460): oligopeptide ABC transporter ATP-binding protein OppD [K15583]
- oppF (BSU6051_11470): oligopeptide ABC transporter ATP-binding protein OppF [K10823]
- dppE (BSU6051_12960): dipeptide ABC transporter dipeptide-binding lipoprotein DppE [K16199]
- dppB (BSU6051_12930): dipeptide ABC transporter permease DppB [K16200]
- dppC (BSU6051_12940): dipeptide ABC transporter permease DppC [K16201]
- dppD (BSU6051_12950): dipeptide ABC transporter ATP-binding protein DppD [K16202]
- yfmC (BSU6051_07520): iron-dicitrate ABC transporter binding lipoprotein YfmC [K23181]
- yfmE (BSU6051_07500): iron-dicitrate ABC transporter permease YfmE [K23182]
- yfmD (BSU6051_07510): iron-dicitrate ABC transporter permease YfmD [K23183]
- yfmF (BSU6051_07490): iron-dicitrate ABC transporter ATP-binding protein YfmF [K23184; EC 7.2.2.18]
- adcA (BSU6051_02850): Zn(II)-binding lipoprotein AdcA [K09815]
- yrpE (BSU6051_26830): putative lipoprotein YrpE [K09815]
- adcB (BSU6051_02870): high affinity Zn(II) ABC transporter permease AdcB [K09816]
- adcC (BSU6051_02860): Zn(II) transporter ATP-binding protein AdcC [K09817; EC 7.2.2.20]
- mntA (BSU6051_30770): manganese ABC transporter manganese binding lipoprotein MntA [K11707]
- mntC (BSU6051_30750): manganese ABC transporter permease MntC [K11708]
- mntD (BSU6051_30740): manganese ABC transporter permease MntD [K11709]
- mntB (BSU6051_30760): manganese ABC transporter ATP-binding protein MntB [K11710; EC 7.2.2.5]
- bioY (BSU6051_10370): biotin transporter BioY [K03523]
- bioYB (BSU6051_32030): putative biotin transporter [K03523]
- ybaF (BSU6051_01470): putative permease YbaF [K16785]
- thiX (BSU6051_13210): thiamine transporter, permease component ThiX [K16785]
- ybxA (BSU6051_01450): ABC efflux transporter ATP-binding protein YbxA [K16786; EC 7.-.-.-]
- ybaE (BSU6051_01460): ABC efflux transporter ATP-binding protein YbaE [K16787; EC 7.-.-.-]
- tagG (BSU6051_35710): teichoic acid precursors permease TagG [K09692]
- tagH (BSU6051_35700): ATP-binding teichoic acid precursor transporter component TagH [K09693; EC 7.5.2.4]
- natB (BSU6051_02760): Na+ ABC efflux transporter permease NatB [K09696]
- natA (BSU6051_02750): Na+ ABC efflux transporter ATP-binding protein NatA [K09697; EC 7.2.2.4]
- bceB (BSU6051_30370): ABC transporter permease BceB [K11632]
- bceA (BSU6051_30380): bacitracin ABC efflux transporter ATP-binding protein BceA [K11631]
- yydJ (BSU6051_40140): putative permease for export of a regulatory peptide YydJ [K16916]
- yydI (BSU6051_40150): ABC transporter ATP-binding protein YydI [K16917]
- ftsX (BSU6051_35250): cell-division ABC transporter FtsX [K09811]
- ftsE (BSU6051_35260): cell-division ABC transporter ATP-binding protein FtsE [K09812]
- ytrF (BSU6051_30410): metabolite permease YtrF [K16918]
- ytrD (BSU6051_30430): ABC transporter permease component YtrD [K16919]
- ytrC (BSU6051_30440): ABC transporter permease component YtrC [K16919]
- ytrB (BSU6051_30450): ABC transporter ATP-binding protein YtrB [K16921]
- ytrE (BSU6051_30420): ABC transporter ATP-binding protein YtrE [K16920]
- yheI (BSU6051_09710): ABC transporter ATP-binding protein YheI [K18889]
- yknU (BSU6051_14320): putative ABC transporter ATP-binding protein YknU [K18889]
- yheH (BSU6051_09720): ABC transporter ATP-binding protein YheH [K18890]
- yknV (BSU6051_14330): putative ABC transporter ATP-binding protein YknV [K18890]
- bmrA (BSU6051_34820): efflux transporter ATP-binding and permease protein BmrA [K18104; EC 7.6.2.2]
- malQ (BSU6051_08210): maltose and maltodextrin ABC transporter subunit ATP-binding protein MalQ [K18887]
- yfiC (BSU6051_08220): putative ABC transporter ATP-binding protein YfiC [K18888]
- sunT (BSU6051_21470): SPBc2 prophage-derived sublancin-168-processing and transport ATP-binding protein SunT [K20344]
- cydD (BSU6051_38730): ABC membrane transporter ATP-binding protein required for cytochrome bd function CydD [K16012]
- cydC (BSU6051_38740): ABC membrane transporter ATP-binding protein required for cytochrome bd function CydC [K16013]
- vmlR (BSU6051_05610): ATP-binding cassette efflux transporter VmlR [K18231]
